A KEGG organism pathway
Organism: Alcaligenes sp. SDU_A2 (Prokaryotes > Bacteria > Betaproteobacteria > Alcaligenes)
Derived from the reference map by orthology, which does not show that the pathway is active here.
Only part of this genome's gene assignments is listed here.

[Genes]
ffs (AADW57_13715): signal recognition particle 4.5S RNA [K01983]
secF (AADW57_14500): preprotein translocase subunit SecF [K03074]
secG (AADW57_05770): preprotein translocase subunit SecG [K03075]
secY (AADW57_01685): preprotein translocase subunit SecY [K03076]

Name of this pathway: Protein export - Alcaligenes sp. SDU_A2
KEGG pathway alcs03060
Class: Genetic Information Processing > Folding, sorting and degradation
